bin_003 (David-Lee86/min-com-choc): L-arginine degradation IV (arginine decarboxylase/agmatine deiminase pathway)
Organism: an organism or community that the file does not name
3 reactions and 3 genes.

- L-arginine + H+ -> agmatine + CO2 in the cytosol. L-Arginine carboxy-lyase, encoded by (bin_003_contig4_183276_185426_+) or (bin_003_contig6_77502_79481_+).
- H2O + agmatine -> ammonium + N-carbamoylputrescine in the cytosol. Agmatine iminohydrolase, no gene assigned.
- 2 H+ + N-carbamoylputrescine + H2O -> putrescine + CO2 + ammonium in the cytosol. N-Carbamoylputrescine amidohydrolase, encoded by bin_003_contig3_268634_269725_+.

Genes: bin_003_contig3_268634_269725_+, bin_003_contig4_183276_185426_+, bin_003_contig6_77502_79481_+